1285.5 (emmamglass/ProbioticsAndWomensHealth): Tyrosine metabolism
Organism: Staphylococcus intermedius
5 reactions and 5 genes.
The model file names no subsystems; reactions are grouped by the subsystem or pathway that their identifiers have in BiGG, VMH, KEGG or MetaCyc, so a group may be only a fragment of its pathway.
Identifiers like std:SPPN_10495 are KEGG genes, often of other species, which seem to stand in for this genome's matching genes.

reaction | equation | compartment | EC | gene rule | PMID
3,4-Dihydroxyphenylglycolaldehyde Reductase | 3,4-Dihydroxymandelaldehyde + NADH + H+ ⇌ 3,4-Dihydroxyphenylethyleneglycol + NAD | cytosol | 1.1.1.1 | std:SPPN_10495 or reh:H16_B1699 | -
3-Fumarylpyruvate Fumarylhydrolase | 3-Fumarylpyruvate + H2O → Pyruvate + H+ + Fumarate | cytosol | 3.7.1.-, 3.7.1.20, 3.7.1.5 | far:ABE41_018105 | -
rxn01203 | Pyruvate + 4-Oxobutanoate ⇌ 2,4-Dihydroxyhept-2-enedioate | cytosol | 4.1.2.- | tbd:Tbd_0716 | -
L Tyrosine Carboxy Lyase Tyramine Forming | H+ + L-Tyrosine → Tyramine + CO2 | cytosol | 4.1.1.25, 4.1.1.28 | sdp:NCTC12225_00163 | -
3,4-Dihydroxy-L-Phenylalanine Carboxy-Lyase | L-Dopa + H+ → Dopamine + CO2 | cytosol | 4.1.1.25, 4.1.1.28 | sdp:NCTC12225_00163 | -